Psychrobacter_sp_S38_bc33_testmultiplegenomes (TheMEMOLab/SalmonMicrobialGenomeAtlas_SMGA): Pyruvate metabolism
Organism: an organism or community that the file does not name
22 reactions and 32 genes.

1. aldehyde dehydrogenase (aminoacetaldehyde, nad[c])
   Aminoacetaldehyde + Water + Nicotinamide adenine dinucleotide ⇌ Glycine + 2 proton + Nicotinamide adenine dinucleotide - reduced  (cytosol)
   Genes: Psychrobacter_sp._S38_bc33__testmultiplegenomes.RAST.CDS.430 or Psychrobacter_sp._S38_bc33__testmultiplegenomes.RAST.CDS.2810 or Psychrobacter_sp._S38_bc33__testmultiplegenomes.RAST.CDS.2935 or Psychrobacter_sp._S38_bc33__testmultiplegenomes.RAST.CDS.2139 or Psychrobacter_sp._S38_bc33__testmultiplegenomes.RAST.CDS.2402 or Psychrobacter_sp._S38_bc33__testmultiplegenomes.RAST.CDS.2503

2. acetate kinase, EC 2.7.2.1, 2.7.2.15
   Acetate + ATP ⇌ Acetyl phosphate + ADP  (cytosol)
   Genes: Psychrobacter_sp._S38_bc33__testmultiplegenomes.RAST.CDS.1350

3. phosphotransacetylase, EC 2.3.1.8
   Acetyl-CoA + hydrogenphosphate ⇌ Acetyl phosphate + Coenzyme A  (cytosol)
   Genes: Psychrobacter_sp._S38_bc33__testmultiplegenomes.RAST.CDS.1349

4. alcohol dehydrogenase (glycerol), EC 1.1.1.21, 1.1.1.72
   D-Glyceraldehyde + proton + Nicotinamide adenine dinucleotide - reduced ⇌ Glycerol + Nicotinamide adenine dinucleotide  (cytosol)
   Genes: Psychrobacter_sp._S38_bc33__testmultiplegenomes.RAST.CDS.2677 or Psychrobacter_sp._S38_bc33__testmultiplegenomes.RAST.CDS.1015 or Psychrobacter_sp._S38_bc33__testmultiplegenomes.RAST.CDS.2410 or Psychrobacter_sp._S38_bc33__testmultiplegenomes.RAST.CDS.431

5. alcohol dehydrogenase (butanol), EC 1.1.1, 1.1.1.-
   butanol + Nicotinamide adenine dinucleotide ⇌ Butanal + proton + Nicotinamide adenine dinucleotide - reduced  (cytosol)
   Genes: Psychrobacter_sp._S38_bc33__testmultiplegenomes.RAST.CDS.2812

6. alcohol dehydrogenase Propanal
   proton + Nicotinamide adenine dinucleotide - reduced + Propanal ⇌ Nicotinamide adenine dinucleotide + 1-Propanol  (cytosol)
   Genes: Psychrobacter_sp._S38_bc33__testmultiplegenomes.RAST.CDS.431 or Psychrobacter_sp._S38_bc33__testmultiplegenomes.RAST.CDS.2677 or Psychrobacter_sp._S38_bc33__testmultiplegenomes.RAST.CDS.1015 or Psychrobacter_sp._S38_bc33__testmultiplegenomes.RAST.CDS.2410

7. Aldose Reductase (Methylglyoxal), EC 1.1.1, 1.1.1.-
   proton + methylglyoxal + Nicotinamide adenine dinucleotide phosphate - reduced → hydroxyacetone + Nicotinamide adenine dinucleotide phosphate  (cytosol)
   Genes: Psychrobacter_sp._S38_bc33__testmultiplegenomes.RAST.CDS.2812

8. Lactaldehyde Dehydrogenase, EC 1.2.1.22
   Water + (S)-lactaldehyde + Nicotinamide adenine dinucleotide → 2 proton + L-lactate + Nicotinamide adenine dinucleotide - reduced  (cytosol)
   Genes: Psychrobacter_sp._S38_bc33__testmultiplegenomes.RAST.CDS.2367 or Psychrobacter_sp._S38_bc33__testmultiplegenomes.RAST.CDS.27 or Psychrobacter_sp._S38_bc33__testmultiplegenomes.RAST.CDS.2368

9. L-Lactate dehydrogenase, irreversible
   2 Ferricytochrome c + L-lactate → 2 Ferrocytochrome C + 2 proton + Pyruvate  (cytosol)
   Genes: Psychrobacter_sp._S38_bc33__testmultiplegenomes.RAST.CDS.2397 or Psychrobacter_sp._S38_bc33__testmultiplegenomes.RAST.CDS.480

10. 2-aceto-2-hydroxybutanoate synthase, EC 2.2.1.6
   2-Oxobutanoate + proton + Pyruvate → (S)-2-Aceto-2-hydroxybutanoate + Carbon dioxide  (cytosol)
   Genes: Psychrobacter_sp._S38_bc33__testmultiplegenomes.RAST.CDS.1692 or Psychrobacter_sp._S38_bc33__testmultiplegenomes.RAST.CDS.1693

11. D-Lactate Dehydrogenase, EC 1.1.1.28
   D-lactate + Nicotinamide adenine dinucleotide ⇌ proton + Nicotinamide adenine dinucleotide - reduced + Pyruvate  (cytosol)
   Genes: Psychrobacter_sp._S38_bc33__testmultiplegenomes.RAST.CDS.2452 or Psychrobacter_sp._S38_bc33__testmultiplegenomes.RAST.CDS.2937

12. pyruvate dehydrogenase, EC 1.2.1, 1.2.1.51, 1.2.4.1
   Coenzyme A + Nicotinamide adenine dinucleotide + Pyruvate → Acetyl-CoA + Carbon dioxide + Nicotinamide adenine dinucleotide - reduced  (cytosol)
   Genes: Psychrobacter_sp._S38_bc33__testmultiplegenomes.RAST.CDS.157 or Psychrobacter_sp._S38_bc33__testmultiplegenomes.RAST.CDS.2100 or Psychrobacter_sp._S38_bc33__testmultiplegenomes.RAST.CDS.2101

13. acetaldehyde dehydrogenase (acetylating), EC 1.2.1.10
   Acetaldehyde + Coenzyme A + Nicotinamide adenine dinucleotide ⇌ Acetyl-CoA + proton + Nicotinamide adenine dinucleotide - reduced  (cytosol)
   Genes: Psychrobacter_sp._S38_bc33__testmultiplegenomes.RAST.CDS.431 or Psychrobacter_sp._S38_bc33__testmultiplegenomes.RAST.CDS.2410 or Psychrobacter_sp._S38_bc33__testmultiplegenomes.RAST.CDS.2677 or Psychrobacter_sp._S38_bc33__testmultiplegenomes.RAST.CDS.1015

14. Acetyl-CoA:carbon-dioxide ligase (ADP-forming)
   Acetyl-CoA + Carboxybiotin-carboxyl-carrier protein → Holocarboxylase (biotin covalent bound to Lys residue of apoC) + Malonyl-CoA  (cytosol)
   Genes: Psychrobacter_sp._S38_bc33__testmultiplegenomes.RAST.CDS.1637 and Psychrobacter_sp._S38_bc33__testmultiplegenomes.RAST.CDS.1295

15. pyruvate decarboxylase, EC 4.1.1.1
   proton + Pyruvate → Acetaldehyde + Carbon dioxide  (cytosol)
   Genes: Psychrobacter_sp._S38_bc33__testmultiplegenomes.RAST.CDS.5

16. L-Lactate dehydrogenase (ubiquinone), EC 1.1.2.3
   L-lactate + Ubiquinone-8 → Pyruvate + Ubiquinol-8  (cytosol)
   Genes: Psychrobacter_sp._S38_bc33__testmultiplegenomes.RAST.CDS.480 or Psychrobacter_sp._S38_bc33__testmultiplegenomes.RAST.CDS.2397

17. L-Lactate dehydrogenase (menaquinone), EC 1.1.2.3
   L-lactate + Menaquinone 8 → Menaquinol 8 + Pyruvate  (cytosol)
   Genes: Psychrobacter_sp._S38_bc33__testmultiplegenomes.RAST.CDS.480 or Psychrobacter_sp._S38_bc33__testmultiplegenomes.RAST.CDS.2397

18. Malic Enzyme (NADP), EC 1.1.1.40
   L-malate + Nicotinamide adenine dinucleotide phosphate → Carbon dioxide + Nicotinamide adenine dinucleotide phosphate - reduced + Pyruvate  (cytosol)
   Genes: Psychrobacter_sp._S38_bc33__testmultiplegenomes.RAST.CDS.2828

19. phosphoenolpyruvate carboxylase, reversible
   proton + Oxaloacetate + hydrogenphosphate ⇌ Carbon dioxide + Water + Phosphoenolpyruvate  (cytosol)
   Genes: Psychrobacter_sp._S38_bc33__testmultiplegenomes.RAST.CDS.2501

20. Hydroxyacylglutathione Hydrolase, EC 3.1.2.6
   Water + (R)-S-lactoylglutathionate(1-) → Reduced glutathione + proton + D-lactate  (cytosol)
   Genes: Psychrobacter_sp._S38_bc33__testmultiplegenomes.RAST.CDS.2682

21. Lactoylglutathione Lyase, EC 4.4.1.5
   Reduced glutathione + methylglyoxal → (R)-S-lactoylglutathionate(1-)  (cytosol)
   Genes: Psychrobacter_sp._S38_bc33__testmultiplegenomes.RAST.CDS.1377

22. D-lactate dehydrogenase
   D-lactate + Ubiquinone-8 → Pyruvate + Ubiquinol-8  (cytosol)
   Genes: Psychrobacter_sp._S38_bc33__testmultiplegenomes.RAST.CDS.2452 or Psychrobacter_sp._S38_bc33__testmultiplegenomes.RAST.CDS.2937